One subsystem of P2_D9 (Mvgnu/glyclact), a genome-scale metabolic model of an organism or community that the file does not name: 9 reactions and 1 gene.
The model file names no subsystems; reactions are grouped by the subsystem or pathway that their identifiers have in BiGG, VMH, KEGG or MetaCyc, so a group may be only a fragment of its pathway.

1. CHOLINE-SULFATASE-RXN, EC 3.1.6.6
   Choline sulfate + H2O → Choline + H+ + Sulfate  (cytosol)

2. Carnitine 3 dehydrogenase
   L-Carnitine + NAD+ → 3 dehydrocarnitine + H+ + NADH  (cytosol)

3. 3 oxoacid CoA transferase  Succinyl CoA dehydrocarnitine
   3 dehydrocarnitine + Succinyl-CoA → 3 dehydrocarnitine coenzyme A + Succinate  (cytosol)

4. Glycine betaine CoA C acetyltransferase
   CoA + 3 dehydrocarnitine coenzyme A ⇌ Acetyl-CoA + Glycine betaine coenzyme A  (cytosol)

5. Glycine betaine CoA thioesterase
   Glycine betaine coenzyme A + H2O → CoA + Glycine betaine + H+  (cytosol)

6. Glycine betaine demethylase
   Glycine betaine + H2O + O2 → N,N-Dimethylglycine + Formaldehyde + Hydrogen peroxide  (cytosol)

7. Dimethylglycine dehydrogenase
   N,N-Dimethylglycine + H2O + NAD+ ⇌ Formaldehyde + H+ + NADH + Sarcosine  (cytosol)

8. Gamma glutamyl gamma aminobutyric acid dehydrogenase
   Gamma-glutamyl-gamma-butyraldehyde + H2O + NAD+ ⇌ Gamma-glutamyl-gamma aminobutyric acid + 2 H+ + NADH  (cytosol)

9. Putrescine Transaminase  pyruvate
   Putrescine + Pyruvate → 4-Aminobutanal + L-Alanine  (cytosol)
   Genes: EIOIGFPH_03838

Subsystem: Alternate Carbon and Nitrogen source, Amines and Polyamines Metabolism